One subsystem of Marvinbryantia_formatexigens_I_52_DSM_14469 (TobyL98/RP2_gutFBA), a genome-scale metabolic model of Marvinbryantia formatexigens: 3 reactions and 2 genes.

1. dimethylallyltranstransferase, EC 2.5.1.1
   Dimethylallyl diphosphate + Isopentenyl diphosphate → Diphosphate + Geranyl diphosphate  (cytosol)
   Genes: 478749.5.peg.3936

2. geranyltranstransferase, EC 2.5.1.10
   Isopentenyl diphosphate + Geranyl diphosphate → Diphosphate + Farnesyl diphosphate  (cytosol)
   Genes: 478749.5.peg.3936

3. farnesyltranstransferase, EC 2.5.1.29
   Isopentenyl diphosphate + Farnesyl diphosphate → Diphosphate + 2-trans,6-trans,10-trans-geranylgeranyl diphosphate(3-)  (cytosol)
   Genes: 478749.5.peg.306

Subsystem: Cholesterol metabolism